One carbon pool by folate in Lactiplantibacillus plantarum
Subsystem of Lactobacillus plantarum strain SRCM102022 (Tjmoutinho/Lactobacillus), a genome-scale metabolic model of Lactiplantibacillus plantarum. It holds 11 reactions and 7 genes.
The model file names no subsystems; reactions are grouped by the subsystem or pathway that their identifiers have in BiGG, VMH, KEGG or MetaCyc, so a group may be only a fragment of its pathway.

1. 5-methyltetrahydrofolate:NADP+ oxidoreductase, EC 1.5.1.20
   NADP + 5-Methyltetrahydrofolate <=> NADPH + H+ + 5-10-Methylenetetrahydrofolate  (cytosol)
   Genes: 1590_._481_._peg_._1178

2. 5,10-methylenetetrahydrofolate:NADP+ oxidoreductase, EC 1.5.1.5
   NADP + 5-10-Methylenetetrahydrofolate <=> NADPH + 5-10-Methenyltetrahydrofolate  (cytosol)
   Genes: 1590_._481_._peg_._1345 and 1590_._481_._peg_._1345

3. 5,10-Methenyltetrahydrofolate 5-hydrolase(decyclizing), EC 3.5.4.9
   H2O + 5-10-Methenyltetrahydrofolate <=> H+ + 10-Formyltetrahydrofolate  (cytosol)
   Genes: 1590_._481_._peg_._1510 or (1590_._481_._peg_._1345 and 1590_._481_._peg_._1345)

4. Formate:tetrahydrofolate ligase (ADP-forming), EC 6.3.4.3
   ATP + Formate + Tetrahydrofolate <=> ADP + Phosphate + 10-Formyltetrahydrofolate  (cytosol)
   Genes: 1590_._481_._peg_._1510

5. rxn03005, EC 2.1.2.2
   2 H+ + Tetrahydrofolate + N-Formyl-GAR <=> H2O + 5-10-Methenyltetrahydrofolate + GAR  (cytosol)
   Genes: 1590_._481_._peg_._2338

6. S-Aminomethyldihydrolipoylprotein:(6S)-tetrahydrofolate aminomethyltransferase (ammonia-forming), EC 2.1.2.10
   H2O + 5-10-Methenyltetrahydrofolate <=> H+ + 5-Formyltetrahydrofolate  (cytosol)
   Genes: 1590_._481_._peg_._2338

7. 5-Formyltetrahydrofolate:L-glutamate N-formiminotransferase, EC 2.1.2.5
   L-Glutamate + 5-Formyltetrahydrofolate <=> H+ + Tetrahydrofolate + N-Formyl-L-glutamate  (cytosol)
   Genes: 1590_._481_._peg_._1362

8. 5,6,7,8-Tetrahydrofolate:NADP+ oxidoreductase, EC 1.5.1.3
   NADP + Tetrahydrofolate <=> NADPH + H+ + Dihydrofolate  (cytosol)
   Genes: 1590_._481_._peg_._1589

9. Dihydrofolate:NADP+ oxidoreductase, EC 1.5.1.3
   NADP + Dihydrofolate <=> NADPH + H+ + Folate  (cytosol)
   Genes: 1590_._481_._peg_._1589

10. 5-Formyltetrahydrofolate cyclo-ligase (ADP-forming), EC 6.3.3.2
   ATP + 5-Formyltetrahydrofolate => ADP + Phosphate + 5-10-Methenyltetrahydrofolate  (cytosol)
   Genes: 1590_._481_._peg_._1319

11. 5-methyltetrahydrofolate:NAD+ oxidoreductase, EC 1.5.1.20
   NAD + 5-Methyltetrahydrofolate <=> NADH + H+ + 5-10-Methylenetetrahydrofolate  (cytosol)
   Genes: 1590_._481_._peg_._1178

Genes: 1590_._481_._peg_._1178, 1590_._481_._peg_._1345, 1590_._481_._peg_._1362, 1590_._481_._peg_._1510, 1590_._481_._peg_._1319, 1590_._481_._peg_._2338, 1590_._481_._peg_._1589